model_acidophilus_test (BioSystemsUM/biomeneco): Pantothenate and CoA biosynthesis
Organism: an organism or community that the file does not name
32 reactions.

reaction | equation | compartment | EC | gene rule | PMID
5,6-Dihydrouracil + NAD+ <=> Uracil + NADH + H+ | 5,6-Dihydrouracil + NAD+ <-> H+ + NADH + Uracil | inside | 1.3.1.1 | - | -
5,6-Dihydrouracil + NADP+ <=> Uracil + NADPH + H+ | 5,6-Dihydrouracil + NADP+ <-> H+ + NADPH + Uracil | inside | 1.3.1.2 | - | -
L-Aspartate <=> beta-Alanine + CO2 | L-Aspartate <-> beta-Alanine + CO2 | inside | 4.1.1.15, 4.1.1.11 | - | -
3-Ureidopropionate + H2O <=> beta-Alanine + CO2 + Ammonia | H2O + 3-Ureidopropionate <-> Ammonia + beta-Alanine + CO2 | inside | 3.5.1.6 | - | -
ATP + (R)-4-Phosphopantoate + beta-Alanine <=> AMP + Diphosphate + D-4'-Phosphopantothenate | ATP + (R)-4-Phosphopantoate + beta-Alanine <-> Diphosphate + AMP + D-4'-Phosphopantothenate | inside | 6.3.2.36 | - | -
ATP + Pantothenate <=> ADP + D-4'-Phosphopantothenate | Pantothenate + ATP <-> ADP + D-4'-Phosphopantothenate | inside | 2.7.1.33 | - | -
CTP + D-4'-Phosphopantothenate + L-Cysteine <=> CMP + Diphosphate + (R)-4'-Phosphopantothenoyl-L-cysteine | D-4'-Phosphopantothenate + L-Cysteine + CTP <-> Diphosphate + CMP + (R)-4'-Phosphopantothenoyl-L-cysteine | inside | 6.3.2.5 | - | -
(R)-4'-Phosphopantothenoyl-L-cysteine <=> Pantetheine 4'-phosphate + CO2 | (R)-4'-Phosphopantothenoyl-L-cysteine <-> Pantetheine 4'-phosphate + CO2 | inside | 4.1.1.36 | - | -
ATP + Pantetheine <=> ADP + Pantetheine 4'-phosphate | ATP + Pantetheine <-> Pantetheine 4'-phosphate + ADP | inside | 2.7.1.34, 2.7.1.33 | - | -
Dephospho-CoA + H2O <=> Pantetheine 4'-phosphate + AMP | H2O + Dephospho-CoA <-> Pantetheine 4'-phosphate + AMP | inside | 3.6.1.9 | - | -
ATP + Pantetheine 4'-phosphate <=> Diphosphate + Dephospho-CoA | Pantetheine 4'-phosphate + ATP <-> Diphosphate + Dephospho-CoA | inside | 2.7.7.3 | - | -
GTP + Dephospho-CoA <=> GDP + CoA | GTP + Dephospho-CoA <-> GDP + CoA | inside | - | - | -
ATP + Dephospho-CoA <=> ADP + CoA | ATP + Dephospho-CoA <-> ADP + CoA | inside | 2.7.1.24 | - | -
ATP + N-((R)-Pantothenoyl)-L-cysteine <=> ADP + (R)-4'-Phosphopantothenoyl-L-cysteine | ATP + N-((R)-Pantothenoyl)-L-cysteine <-> (R)-4'-Phosphopantothenoyl-L-cysteine + ADP | inside | 2.7.1.33 | - | -
ATP + D-4'-Phosphopantothenate + L-Cysteine <=> AMP + Diphosphate + (R)-4'-Phosphopantothenoyl-L-cysteine | ATP + D-4'-Phosphopantothenate + L-Cysteine <-> Diphosphate + AMP + (R)-4'-Phosphopantothenoyl-L-cysteine | inside | 6.3.2.51 | - | -
3-Aminopropanal + NAD+ + H2O <=> beta-Alanine + NADH + H+ | H2O + 3-Aminopropanal + NAD+ <-> H+ + beta-Alanine + NADH | inside | 1.2.1.19, 1.2.1.5, 1.2.1.3 | - | -
ATP + (R)-Pantoate + beta-Alanine <=> AMP + Diphosphate + Pantothenate | ATP + (R)-Pantoate + beta-Alanine <-> Diphosphate + AMP + Pantothenate | inside | 6.3.2.1 | - | -
Pantetheine + H2O <=> Pantothenate + Cysteamine | H2O + Pantetheine <-> Pantothenate + Cysteamine | inside | 3.5.1.92 | - | -
Pantothenate + H2O <=> (R)-Pantoate + beta-Alanine | H2O + Pantothenate <-> (R)-Pantoate + beta-Alanine | inside | 3.5.1.22 | - | -
(R)-Pantoate + NADP+ <=> 2-Dehydropantoate + NADPH + H+ | (R)-Pantoate + NADP+ <-> H+ + NADPH + 2-Dehydropantoate | inside | 1.1.1.169 | - | -
5,10-Methylenetetrahydrofolate + 3-Methyl-2-oxobutanoic acid + H2O <=> Tetrahydrofolate + 2-Dehydropantoate | H2O + 3-Methyl-2-oxobutanoic acid + 5,10-Methylenetetrahydrofolate <-> 2-Dehydropantoate + Tetrahydrofolate | inside | 2.1.2.11 | - | -
ATP + (R)-Pantoate <=> ADP + (R)-4-Phosphopantoate | ATP + (R)-Pantoate <-> ADP + (R)-4-Phosphopantoate | inside | 2.7.1.169 | - | -
(R)-Pantoate + NAD+ <=> (R)-4-Dehydropantoate + NADH + H+ | (R)-Pantoate + NAD+ <-> H+ + NADH + (R)-4-Dehydropantoate | inside | 1.1.1.106 | - | -
(R)-4-Dehydropantoate + NAD+ + H2O <=> (R)-3,3-Dimethylmalate + NADH + H+ | H2O + NAD+ + (R)-4-Dehydropantoate <-> H+ + (R)-3,3-Dimethylmalate + NADH | inside | 1.2.1.33 | - | -
(R)-3,3-Dimethylmalate + NAD+ <=> 3-Methyl-2-oxobutanoic acid + CO2 + NADH + H+ | (R)-3,3-Dimethylmalate + NAD+ <-> H+ + NADH + 3-Methyl-2-oxobutanoic acid + CO2 | inside | 1.1.1.84 | - | -
(R)-2,3-Dihydroxy-3-methylbutanoate <=> 3-Methyl-2-oxobutanoic acid + H2O | (R)-2,3-Dihydroxy-3-methylbutanoate <-> H2O + 3-Methyl-2-oxobutanoic acid | inside | 4.2.1.9 | - | -
L-Valine + 2-Oxoglutarate <=> 3-Methyl-2-oxobutanoic acid + L-Glutamate | 2-Oxoglutarate + L-Valine <-> L-Glutamate + 3-Methyl-2-oxobutanoic acid | inside | 2.6.1.42, 2.6.1.6 | - | -
Spermine + Oxygen + H2O <=> Spermidine + 3-Aminopropanal + Hydrogen peroxide | H2O + Oxygen + Spermine <-> 3-Aminopropanal + Hydrogen peroxide + Spermidine | inside | 1.5.3.17, 1.5.3.16 | - | -
N-((R)-Pantothenoyl)-L-cysteine <=> Pantetheine + CO2 | N-((R)-Pantothenoyl)-L-cysteine <-> Pantetheine + CO2 | inside | 4.1.1.30 | - | -
(R)-2,3-Dihydroxy-3-methylbutanoate + NADP+ <=> (S)-2-Acetolactate + NADPH + H+ | NADP+ + (R)-2,3-Dihydroxy-3-methylbutanoate <-> H+ + NADPH + (S)-2-Acetolactate | inside | 1.1.1.86, 1.1.1.383 | - | -
(S)-2-Acetolactate + CO2 <=> 2 Pyruvate | (S)-2-Acetolactate + CO2 <-> 2 Pyruvate | inside | 2.2.1.6 | - | -
5,6-Dihydrouracil + H2O <=> 3-Ureidopropionate | H2O + 5,6-Dihydrouracil <-> 3-Ureidopropionate | inside | 3.5.2.2 | - | -